# Secondary bile acid biosynthesis - Halomonas sp. TD01
KEGG pathway hbp00121
Organism: Halomonas sp. TD01 (Prokaryotes > Bacteria > other Gammaproteobacteria > Halomonas)
Derived from the reference map by orthology, which does not show that the pathway is active here.
Class: Metabolism > Lipid metabolism

[Genes]
HPTD01_1484: Choloylglycine hydrolase (EC [K01442; EC 3.5.1.24]
